Path2Models BMID000000142215: Carbon fixation in photosynthetic organisms
Organism: Listeria monocytogenes L312
15 reactions and 29 genes.
The model assigns no subsystems; reactions are grouped by the KEGG pathway of their KEGG reaction, so a group may be only a fragment of its pathway. Arrows are two-way because the pipeline did not curate directions.

1. D-fructose-1,6-bisphosphate D-glyceraldehyde-3-phosphate-lyase (glycerone-phosphate-forming), EC 4.1.2.13
   D-fructofuranose 1,6-bisphosphate(4-) <=> D-glyceraldehyde 3-phosphate + glycerone phosphate  (intracellular)
   Genes: LMOL312_0358 or LMOL312_2150 or LMOL312_2151 or LMOL312_2515

2. D-glyceraldehyde-3-phosphate:NAD+ oxidoreductase (phosphorylating), EC 1.2.1.12, 1.2.1.13, 1.2.1.59
   H(+) + NADH(2-) + 3-phosphonato-D-glyceroyl phosphate(4-) <=> D-glyceraldehyde 3-phosphate + NAD(+) + phosphate  (intracellular)
   Genes: LMOL312_2419

3. D-glyceraldehyde-3-phosphate aldose-ketose-isomerase, EC 5.3.1.1
   glycerone phosphate <=> D-glyceraldehyde 3-phosphate  (intracellular)
   Genes: LMOL312_0344 or LMOL312_2417

4. Sedoheptulose-7-phosphate:D-glyceraldehyde-3-phosphate glycolaldehyde transferase, EC 2.2.1.1
   sedoheptulose 7-phosphate(2-) + D-glyceraldehyde 3-phosphate <=> D-xylulose 5-phosphate(2-) + D-ribose 5-phosphate  (intracellular)
   Genes: LMOL312_0340 or LMOL312_1033 or LMOL312_1034 or LMOL312_1302 or LMOL312_2626

5. D-ribose-5-phosphate aldose-ketose-isomerase, EC 5.3.1.20, 5.3.1.6
   D-ribulose 5-phosphate(2-) <=> D-ribose 5-phosphate  (intracellular)
   Genes: LMOL312_0343 or LMOL312_0502 or LMOL312_0976 or LMOL312_2628 or LMOL312_2640

6. D-Ribulose-5-phosphate 3-epimerase, EC 5.1.3.1
   D-xylulose 5-phosphate(2-) <=> D-ribulose 5-phosphate(2-)  (intracellular)
   Genes: LMOL312_0503 or LMOL312_0509 or LMOL312_1827 or LMOL312_2625 or LMOL312_2627

7. D-Fructose 6-phosphate:D-glyceraldehyde-3-phosphate glycolaldehyde transferase, EC 2.2.1.1
   D-xylulose 5-phosphate(2-) + D-erythrose 4-phosphate(2-) <=> D-glyceraldehyde 3-phosphate + beta-D-fructofuranose 6-phosphate(2-)  (intracellular)
   Genes: LMOL312_0340 or LMOL312_1033 or LMOL312_1034 or LMOL312_1302 or LMOL312_2626

8. D-glyceraldehyde-3-phosphate:NADP+ oxidoreductase (phosphorylating), EC 1.2.1.13, 1.2.1.59
   H(+) + 3-phosphonato-D-glyceroyl phosphate(4-) + NADPH <=> NADP(+) + D-glyceraldehyde 3-phosphate + phosphate  (intracellular)
   Genes: LMOL312_2419

9. D-Fructose-1,6-bisphosphate 1-phosphohydrolase, EC 3.1.3.11
   H2O + D-fructofuranose 1,6-bisphosphate(4-) <=> beta-D-fructofuranose 6-phosphate(2-) + phosphate  (intracellular)
   Genes: LMOL312_0830 or LMOL312_1571

10. (S)-malate:NAD+ oxidoreductase (decarboxylating), EC 1.1.1.38, 1.1.1.39, 1.1.1.40, 4.1.1.3
   NAD(+) + (S)-malate <=> NADH(2-) + CO(2) + pyruvate  (intracellular)
   Genes: LMOL312_1925

11. ATP:pyruvate,phosphate phosphotransferase, EC 2.7.9.1
   pyruvate + ATP + phosphate <=> H(+) + diphosphate(3-) + AMP + phosphoenolpyruvate  (intracellular)
   Genes: LMOL312_1876

12. L-Alanine:2-oxoglutarate aminotransferase, EC 2.6.1.2
   pyruvate + L-glutamate <=> 2-oxoglutarate + L-alanine zwitterion  (intracellular)
   Genes: LMOL312_1579

13. L-Aspartate:2-oxoglutarate aminotransferase, EC 2.6.1.1
   oxaloacetate + L-glutamate <=> 2-oxoglutarate + L-aspartate(1-)  (intracellular)
   Genes: LMOL312_1907

14. Sedoheptulose 1,7-bisphosphate D-glyceraldehyde-3-phosphate-lyase, EC 4.1.2.-, 4.1.2.13
   D-erythrose 4-phosphate(2-) + glycerone phosphate <=> sedoheptulose 1,7-bisphosphate(4-)  (intracellular)
   Genes: LMOL312_0358 or LMOL312_2150 or LMOL312_2151 or LMOL312_2515

15. ATP:3-phospho-D-glycerate 1-phosphotransferase, EC 2.7.2.3
   3-phosphonato-D-glyceroyl phosphate(4-) + ADP <=> 3-phospho-D-glycerate + ATP  (intracellular)
   Genes: LMOL312_2418